One subsystem of C_acetobutylicum (DriesClose/Validation-PaRMMoSaHN), a genome-scale metabolic model of an organism or community that the file does not name: 3 reactions and 6 genes.

- Chorismate → Prephenate in the cytosol. Chorismate pyruvatemutase (EC 5.4.99.5), encoded by BCPNCO_04720. KEGG R01715; MetaNetX MNXR96708.
- Oxaloacetate + Pretyrosine ⇌ L-Aspartate + Prephenate in the cytosol. L-arogenate:2-oxoglutarate aminotransferase (EC 2.6.1.78), encoded by BCPNCO_02110 or BCPNCO_05295 or BCPNCO_08855 or BCPNCO_09390 or BCPNCO_12185. KEGG R01731; MetaNetX MNXR107146.
- 2-Oxoglutarate + Pretyrosine ⇌ L-Glutamate + Prephenate in the cytosol. L-arogenate:2-oxoglutarate aminotransferase (EC 2.6.1.79), encoded by BCPNCO_02110 or BCPNCO_09390 or BCPNCO_12185. KEGG R07276; MetaNetX MNXR110959.

Genes: BCPNCO_04720, BCPNCO_02110, BCPNCO_05295, BCPNCO_08855, BCPNCO_09390, BCPNCO_12185

Subsystem: L-tyrosine biosynthesis II